One subsystem of iEKO11_1354 (pascalaldo/bigg_models_data), a genome-scale metabolic model of an organism or community that the file does not name: 200 reactions and 182 genes.
The model file names no subsystems; reactions are grouped by the subsystem or pathway that their identifiers have in BiGG, VMH, KEGG or MetaCyc, so a group may be only a fragment of its pathway.

- 3-hydroxycinnamic acid + H+ + NADH + O2 → 2,3-dihydroxicinnamic acid + H2O + NAD+ in the cytosol. 3-hydroxycinnamate hydroxylase (EC 1.14.13.127), encoded by EKO11_3495.
- 2,3-dihydroxicinnamic acid + O2 → H+ + 2-hydroxy-6-ketononatrienedioate in the cytosol. 2,3-dihydroxycinnamate 1,2-dioxygenase (EC 1.13.11.16), encoded by EKO11_3494.
- H2O + 2-hydroxy-6-ketononatrienedioate → Fumarate + H+ + 2-Oxopent-4-enoate in the cytosol. 2-hydroxy-6-ketononotrienedioate hydrolase (EC 3.7.1.14), encoded by EKO11_3493.
- H2O + 2-Oxopent-4-enoate → 4-Hydroxy-2-oxopentanoate in the cytosol. 2-oxopent-4-enoate hydratase (EC 4.2.1.80), encoded by EKO11_3492.
- 4-Hydroxy-2-oxopentanoate → Acetaldehyde + Pyruvate in the cytosol. 4-hydroxy-2-oxopentanoate aldolase (EC 4.1.2, 4.1.2.n4, 4.1.3.39), encoded by EKO11_3490.
- Acetaldehyde + H2O + NAD+ → Acetate + 2 H+ + NADH in the cytosol. aldehyde dehydrogenase (acetaldehyde, NAD) (EC 1.2.1.3, 1.2.1.5), encoded by EKO11_2550.
- Acetaldehyde + H2O + NADP+ → Acetate + 2 H+ + NADPH in the cytosol. aldehyde dehydrogenase (acetaldehyde, NADP) (EC 1.2.1.-, 1.2.1.4, 1.2.1.5), encoded by EKO11_0137.
- 2-Dehydro-3-deoxy-D-galactonate 6-phosphate ⇌ Glyceraldehyde 3-phosphate + Pyruvate in the cytosol. 2-dehydro-3-deoxy-6-phosphogalactonate aldolase (EC 4.1.2.21, 4.1.2.55), encoded by EKO11_0010.
- D-Tagatose 1,6-biphosphate ⇌ Dihydroxyacetone phosphate + Glyceraldehyde 3-phosphate in the cytosol. Tagatose-bisphosphate aldolase (EC 4.1.2.40), encoded by (EKO11_0587 and EKO11_0580) or (EKO11_1659 and EKO11_1658).
- L-Fuculose 1-phosphate ⇌ Dihydroxyacetone phosphate + L-Lactaldehyde in the cytosol. L-fuculose 1-phosphate aldolase (EC 4.1.2.17), encoded by EKO11_1035 or EKO11_0968.
- Glycerol 3-phosphate + NADP+ ⇌ Dihydroxyacetone phosphate + H+ + NADPH in the cytosol. glycerol-3-phosphate dehydrogenase (NADP) (EC 1.1.1.94), encoded by EKO11_0112.
- L-Rhamnulose 1-phosphate ⇌ Dihydroxyacetone phosphate + L-Lactaldehyde in the cytosol. Rhamnulose-1-phosphate aldolase (EC 4.1.2.19), encoded by EKO11_4454.
- H2O + L-Lactaldehyde + NAD+ → 2 H+ + L-Lactate + NADH in the cytosol. lactaldehyde dehydrogenase (EC 1.2.1.22), encoded by EKO11_2403.
- H+ + L-Lactaldehyde + NADH ⇌ (S)-Propane-1,2-diol + NAD+ in the cytosol. lacaldehyde reductase (S-propane-1,2-diol forming) (EC 1.1.1.77), encoded by EKO11_0969.
- methylisocitrate ⇌ Pyruvate + Succinate in the cytosol. methylisocitrate lyase (EC 4.1.3.30), encoded by EKO11_3510.
- Propanoyl-CoA + Succinate → Propionate (n-C3:0) + Succinyl-CoA in the cytosol. Propanoyl-CoA: succinate CoA-transferase (EC 2.8.3.1), encoded by EKO11_0812.
- ATP + CoA + Propionate (n-C3:0) → ADP + Phosphate + Propanoyl-CoA in the cytosol. acetate-CoA ligase (ADP-forming) (EC 6.2.1.13), encoded by EKO11_4251.
- H2O + Oxaloacetate + Propanoyl-CoA → 2-Methylcitrate + CoA + H+ in the cytosol. 2-methylcitrate synthase (EC 2.3.3.5), encoded by EKO11_3509.
- 2-Methylcitrate → cis-2-Methylaconitate + H2O in the cytosol. 2-methylcitrate dehydratase (EC 4.2.1.79), encoded by EKO11_3508.
- cis-2-Methylaconitate + H2O ⇌ methylisocitrate in the cytosol. 2-methylisocitrate dehydratase (EC 4.2.1.99), encoded by EKO11_3798.
- Phosphate + Propanoyl-CoA → CoA + Propanoyl phosphate in the cytosol. Phosphate acetyltransferase (EC 2.3.1.222, 2.3.1.8), encoded by EKO11_1468.
- ADP + Propanoyl phosphate ⇌ ATP + Propionate (n-C3:0) in the cytosol. Propionate kinase (EC 2.7.2.15), encoded by EKO11_0602.
- Succinyl-CoA → (S)-Methylmalonyl-CoA in the cytosol. Methylmalonyl-CoA mutase, encoded by EKO11_0815.
- H+ + (S)-Methylmalonyl-CoA → CO2 + Propanoyl-CoA in the cytosol. Methylmalonyl-CoA decarboxylase (EC 4.1.1.41, 4.1.1.9), encoded by EKO11_0813.
- Succinyl-CoA → R Methylmalonyl CoA in the cytosol. Methylmalonyl CoA mutase (EC 5.4.99.2), encoded by EKO11_0815.
- 3-(3-hydroxy-phenyl)propionate + H+ + NADH + O2 → 3-(2,3-Dihydroxyphenyl)propanoate + H2O + NAD+ in the cytosol. 3-(3-hydroxy-phenyl)propionate hydroxylase (EC 1.14.13.127), encoded by EKO11_3495.
- 3-(2,3-Dihydroxyphenyl)propanoate + O2 → H+ + 2-Hydroxy-6-oxonona-2,4-diene-1,9-dioate in the cytosol. 2,3-dihydroxypheylpropionate 1,2-dioxygenase (EC 1.13.11.16), encoded by EKO11_3494.
- H2O + 2-Hydroxy-6-oxonona-2,4-diene-1,9-dioate → H+ + 2-Oxopent-4-enoate + Succinate in the cytosol. 2-hydroxy-6-ketonona-2,4-dienedioic acid hydrolase (EC 3.7.1.14), encoded by EKO11_3493.
- D-Ribulose 5-phosphate ⇌ D-Arabinose 5-phosphate in the cytosol. arabinose-5-phosphate isomerase (EC 5.3.1.13), encoded by EKO11_0521 or EKO11_1067.
- 1,4-alpha-D-glucan → Maltohexaose in the cytosol. alpha-amylase, encoded by EKO11_1847.
- Maltose + Maltohexaose → D-Glucose + Maltoheptaose in the cytosol. Amylomaltase (maltohexaose) (EC 2.4.1.25), encoded by EKO11_0327.
- Acetyl-CoA + D-Glucose ⇌ 6-Acetyl-D-glucose + CoA in the cytosol. D-glucose O-acetyltransferase (EC 2.3.1.79), encoded by EKO11_3388.
- D-Glucose ⇌ D-Fructose in the cytosol. xylose isomerase (EC 5.3.1.5), encoded by EKO11_0161.
- ATP + D-Fructose → ADP + D-Fructose 6-phosphate + H+ in the cytosol. hexokinase (D-fructose:ATP) (EC 2.7.1.1, 2.7.1.4), encoded by EKO11_3454.
- Allulose 6-phosphate ⇌ D-Fructose 6-phosphate in the cytosol. Allulose 6-phosphate epimerase (EC 5.1.3, 5.1.3.-), encoded by EKO11_4233.
- D-Fructose 6-phosphate + H2O → D-Fructose + Phosphate in the cytosol. D-fructose 6-phosphate phosphatase, encoded by EKO11_3063.
- D-Mannitol 1-phosphate + NAD+ ⇌ D-Fructose 6-phosphate + H+ + NADH in the cytosol. mannitol-1-phosphate 5-dehydrogenase (EC 1.1.1.17), encoded by EKO11_0123.
- D-Mannose 6-phosphate ⇌ D-Fructose 6-phosphate in the cytosol. mannose-6-phosphate isomerase (EC 5.3.1.8), encoded by EKO11_2164.
- NAD+ + D-Sorbitol 6-phosphate ⇌ D-Fructose 6-phosphate + H+ + NADH in the cytosol. sorbitol-6-phosphate dehydrogenase (EC 1.1.1.140), encoded by EKO11_1070.
- H2O + Maltoheptaose → D-Glucose + Maltohexaose in the cytosol. Maltodextrin glucosidase (maltoheptaose) (EC 3.2.1.20), encoded by EKO11_3446.
- H2O + Maltohexaose → D-Glucose + Maltopentaose in the cytosol. Maltodextrin glucosidase (maltohexaose) (EC 3.2.1.20), encoded by EKO11_3446.
- Maltose + Maltopentaose → D-Glucose + Maltohexaose in the cytosol. Amylomaltase (maltopentaose) (EC 2.4.1.25), encoded by EKO11_0327.
- Maltohexaose + Phosphate ⇌ D-Glucose 1-phosphate + Maltopentaose in the cytosol. Maltodextrin phosphorylase (maltohexaose) (EC 2.4.1.1), encoded by malP.
- Maltopentaose + Phosphate ⇌ D-Glucose 1-phosphate + Maltotetraose in the cytosol. Maltodextrin phosphorylase (maltopentaose) (EC 2.4.1.1), encoded by malP.
- Maltoheptaose + Phosphate ⇌ D-Glucose 1-phosphate + Maltohexaose in the cytosol. Maltodextrin phosphorylase (maltoheptaose) (EC 2.4.1.1), encoded by malP.
- D-Glucose 1-phosphate ⇌ D-Glucose 6-phosphate in the cytosol. phosphoglucomutase (EC 5.4.2.2, 5.4.2.5, 5.4.2.8), encoded by EKO11_1080 or EKO11_3189.
- fructoselysine Phosphate + H2O ⇌ D-Glucose 6-phosphate + L-Lysine in the cytosol. Fructoselysine phosphate deglycase, encoded by EKO11_0373.
- D-Glucose 6-phosphate + UDPglucose → H+ + alpha,alpha'-Trehalose 6-phosphate + UDP in the cytosol. alpha,alpha-trehalose-phosphate synthase (UDP-forming) (EC 2.4.1.15), encoded by EKO11_1874.
- H2O + alpha,alpha'-Trehalose 6-phosphate → D-Glucose 6-phosphate + D-Glucose in the cytosol. trehalose-6-phosphate hydrolase (EC 3.2.1.122, 3.2.1.93), encoded by EKO11_4072.
- H2O + alpha,alpha'-Trehalose 6-phosphate → Phosphate + Trehalose in the cytosol. trehalose-phosphatase (EC 3.1.3.12), encoded by EKO11_1873.
- H2O + Trehalose → 2 D-Glucose in the cytosol. alpha,alpha-trehalase (EC 3.2.1.28), encoded by EKO11_0220.
- alpha-D-Galactose 1-phosphate + UDPglucose ⇌ D-Glucose 1-phosphate + UDPgalactose in the cytosol. UDPglucose--hexose-1-phosphate uridylyltransferase (EC 2.7.7.12), encoded by EKO11_3128.
- UDPglucose ⇌ UDPgalactose in the cytosol. UDPglucose 4-epimerase (EC 5.1.3.2), encoded by EKO11_3127.
- Maltose + Maltotetraose → D-Glucose + Maltopentaose in the cytosol. Amylomaltase (maltotetraose) (EC 2.4.1.25), encoded by EKO11_0327.
- H2O + Maltopentaose → D-Glucose + Maltotetraose in the cytosol. Maltodextrin glucosidase (maltopentaose) (EC 3.2.1.20, 3.2.1.74), encoded by EKO11_3446.
- H2O + Maltotetraose → D-Glucose + Maltotriose in the cytosol. Maltodextrin glucosidase (maltotetraose), encoded by EKO11_3446.
- Maltose + Maltotriose → D-Glucose + Maltotetraose in the cytosol. Amylomaltase (maltotriose) (EC 2.4.1.25), encoded by EKO11_0327.
- H2O + Maltotriose → D-Glucose + Maltose in the cytosol. Maltodextrin glucosidase (maltotriose) (EC 3.2.1.20), encoded by EKO11_3446.
- Acetyl-CoA + Maltose ⇌ Acetyl-maltose + CoA in the cytosol. maltose O-acetyltransferase (EC 2.3.1.79), encoded by EKO11_3388.
- 1,4-alpha-D-glucan → Maltohexaose in the periplasm. alpha-amylase (periplasm), encoded by EKO11_0155.
- Arbutin 6-phosphate + H2O → D-Glucose 6-phosphate + Hydroquinone in the cytosol. Arbutin 6-phosphate glucohydrolase (EC 3.2.1.86), encoded by EKO11_0830.
- N-acetylmuramate 6-phosphate + H2O → N-Acetyl-D-glucosamine 6-phosphate + D-Lactate in the cytosol. N-acetylmuramate 6-phosphate hydrolase (EC 4.2.1.126), encoded by EKO11_1301.
- N-Acetyl-D-glucosamine 6-phosphate + H2O → Acetate + D-Glucosamine 6-phosphate in the cytosol. N-acetylglucosamine-6-phosphate deacetylase (EC 3.5.1.25), encoded by EKO11_3200.
- D-Glucosamine 6-phosphate + H2O → D-Fructose 6-phosphate + Ammonium in the cytosol. glucosamine-6-phosphate deaminase (EC 3.5.99.6), encoded by EKO11_3199.
- N-Acetyl-D-mannosamine 6-phosphate ⇌ N-Acetyl-D-glucosamine 6-phosphate in the cytosol. N-acetylmannosamine 6-phosphate epimerase (EC 5.1.3.9), encoded by EKO11_0501.
- N-Acetylneuraminate → N-Acetyl-D-mannosamine + Pyruvate in the cytosol. N-Acetylneuraminate lyase (EC 4.1.3.3), encoded by EKO11_0499.
- N-Acetyl-D-mannosamine + ATP → N-Acetyl-D-mannosamine 6-phosphate + ADP + H+ in the cytosol. N-acetyl-D-mannosamine kinase (EC 2.7.1.60), encoded by EKO11_0502.
- Adenosine + H2O → Adenine + D-Ribose in the cytosol. adenosine hydrolase (EC 3.2.2.1, 3.2.2.7, 3.2.2.8), encoded by EKO11_3883.
- D-Glyceraldehyde + H+ + NADH ⇌ Glycerol + NAD+ in the cytosol. alcohol dehydrogenase (glycerol) (EC 1.1.1.21, 1.1.1.72), encoded by EKO11_3486.
- Glycerol + NAD+ → Dihydroxyacetone + H+ + NADH in the cytosol. Glycerol dehydrogenase (EC 1.1.1.6), encoded by EKO11_4366.
- Dihydroxyacetone + Phosphoenolpyruvate → Dihydroxyacetone phosphate + Pyruvate in the cytosol. Dihydroxyacetone phosphotransferase (EC 2.7.1.121), encoded by EKO11_2655 and EKO11_2656 and EKO11_2657 and EKO11_1313 and EKO11_1312.
- ATP + Glycerol → ADP + Glycerol 3-phosphate + H+ in the cytosol. glycerol kinase (EC 2.7.1.30), encoded by EKO11_4389.
- Glycerol 3-phosphate + H2O → Glycerol + Phosphate in the cytosol. glycerol-3-phosphatase (EC 3.1.3.2, 3.1.3.21), encoded by EKO11_3063.
- H2O + NAD+ + Phenylacetaldehyde ⇌ 2 H+ + NADH + Phenylacetic acid in the cytosol. aldehyde dehydrogenase (phenylacetaldehyde, NAD) (EC 1.2.1.39, 1.2.1.5), encoded by EKO11_2428.
- ATP + CoA + Phenylacetic acid → AMP + Phenylacetyl-CoA + Diphosphate in the cytosol. phenylacetate-CoA ligase (EC 6.2.1.30), encoded by EKO11_2415.
- H+ + NADPH + O2 + Phenylacetyl-CoA → H2O + NADP+ + Ring 1,2-epoxyphenylacetyl-CoA in the cytosol. ring 1,2-phenylacetyl-CoA epoxidase (NADPH), encoded by EKO11_2425 and EKO11_2424 and EKO11_2423 and EKO11_2422 and EKO11_2421.
- Ring 1,2-epoxyphenylacetyl-CoA ⇌ 2-oxepin-2(3H)-ylideneacetyl-CoA in the cytosol. ring 1,2-epoxyphenylacetyl-CoA isomerase (oxepin-CoA forming), encoded by EKO11_2419.
- 2-oxepin-2(3H)-ylideneacetyl-CoA + 2 H2O + NADP+ → 3-oxo-5,6-dehydrosuberyl-CoA + 2 H+ + NADPH in the cytosol. oxepin-CoA hydrolase/ 3-oxo-5,6-dehydrosuberyl-CoA semialdehyde dehydrogenase (NADP+), encoded by EKO11_2426.
- 3-oxo-5,6-dehydrosuberyl-CoA + CoA → 2,3-dehydroadipyl-CoA + Acetyl-CoA in the cytosol. 3-oxo-5,6-dehydrosuberyl-CoA thiolase (EC 2.3.1.223), encoded by EKO11_2419 and EKO11_2416.
- 2,3-dehydroadipyl-CoA + H2O ⇌ (3S)-3-Hydroxyadipyl-CoA in the cytosol. 2,3-dehydroadipyl-CoA hydratase (EC 4.2.1.17), encoded by EKO11_2420.
- (3S)-3-Hydroxyadipyl-CoA + NAD+ ⇌ H+ + NADH + 3-Oxoadipyl-CoA in the cytosol. 3-hydroxyadipyl-CoA dehydrogenase (NAD+) (EC 1.1.1.157, 1.1.1.35), encoded by EKO11_2418.
- H2O + NADP+ + Propanal → 2 H+ + NADPH + Propionate (n-C3:0) in the cytosol. aldehyde dehydrogenase (propanal, NADP), encoded by EKO11_0137.
- Butanal + H2O + NAD+ → Butyrate (n-C4:0) + 2 H+ + NADH in the cytosol. aldehyde dehydrogenase (butanal, NAD), no gene assigned.
- D-Allose + ATP → ADP + D-Allose 6-phosphate + H+ in the cytosol. Allose kinase (EC 2.7.1.55), encoded by EKO11_4234.
- D-Allose 6-phosphate ⇌ Allulose 6-phosphate in the cytosol. Allose 6-phosphate isomerase (EC 5.3.1.6), encoded by EKO11_4228.
- Allantoate + 2 H2O + 2 H+ → CO2 + 2 Ammonium + (-)-Ureidoglycolate in the cytosol. allantoate amidohydrolase (EC 3.5.3.9), encoded by EKO11_3331.
- NAD+ + (-)-Ureidoglycolate → H+ + NADH + Oxalureate in the cytosol. ureidoglycolate dehydrogenase (EC 1.1.1.154, 1.1.1.350), encoded by EKO11_3330.
- D-Altronate → 2-Dehydro-3-deoxy-D-gluconate + H2O in the cytosol. altronate hydrolase (EC 4.2.1.7), encoded by EKO11_0628.
- 2-Dehydro-3-deoxy-D-gluconate + ATP → 2-Dehydro-3-deoxy-D-gluconate 6-phosphate + ADP + H+ in the cytosol. 2-dehydro-3-deoxygluconokinase (EC 2.7.1.178, 2.7.1.45), encoded by EKO11_0213.
- L-Arabinose ⇌ L-Ribulose in the cytosol. L-arabinose isomerase (EC 5.3.1.4, 5.3.1.5), encoded by EKO11_3852.
- ATP + L-Ribulose → ADP + H+ + L-Ribulose 5-phosphate in the cytosol. L-ribulokinase (L-ribulose) (EC 2.7.1.16), encoded by EKO11_3851.
- L-Ribulose 5-phosphate ⇌ D-Xylulose 5-phosphate in the cytosol. L-ribulose-phosphate 4-epimerase (EC 5.1.3.4), encoded by EKO11_4114 or EKO11_0143 or EKO11_3853.
- L-ascorbate-6-phosphate + H2O → 3-keto-L-gulonate-6-phosphate + H+ in the cytosol. L-ascorbate 6-phosphate lactonase (EC 3.1.1, 3.1.1.-), encoded by EKO11_4120.
- 3-keto-L-gulonate-6-phosphate + H+ → CO2 + L-Xylulose 5-phosphate in the cytosol. 3-keto-L-gulonate 6-phosphate decarboxylase (EC 4.1.1.85), encoded by EKO11_4116 or EKO11_0145.
- L-Xylulose 5-phosphate → L-Ribulose 5-phosphate in the cytosol. L-xylulose 5-phosphate 3-epimerase (EC 5.-.-.-, 5.1.3.22), encoded by EKO11_4115.
- trans-Cinnamate + H+ + NADH + O2 → cis-3-(3-carboxyethenyl)-3,5-cyclohexadiene-1,2-diol + NAD+ in the cytosol. Cinnamate dioxygenase (EC 1.14.12.19), encoded by EKO11_1195 and EKO11_1194 and EKO11_1193 and EKO11_1191.
- cis-3-(3-carboxyethenyl)-3,5-cyclohexadiene-1,2-diol + NAD+ → 2,3-dihydroxicinnamic acid + H+ + NADH in the cytosol. 2,3-dihydroxycinnamate dehydrogenase (EC 1.3.1.87), encoded by EKO11_1192.
- Cytidine + H2O → Cytosine + D-Ribose in the cytosol. Cytidine hydrolase (EC 3.2.2.3, 3.2.2.8), encoded by EKO11_1592 or EKO11_3215 or EKO11_3883.
- 2,3-diaminopropionate + H2O → 2 Ammonium + Pyruvate in the cytosol. 2,3-diaminopropionate amonnia lyase (EC 4.3.1.15), encoded by EKO11_0860.
- diacetylchitobiose-6-phosphate + H2O → N-Acetyl-D-glucosamine 6-phosphate + N-Acetyl-D-glucosamine in the cytosol. diacetylchitobiose-6-phosphate hydrolase, encoded by EKO11_2041.
- 6,7-Dihydropteridine + 3 H+ + NADPH → NADP+ + 5,6,7,8-tetrahydropteridine in the cytosol. dihydropteridine reductase (EC 1.5.1.34), encoded by EKO11_3289. Closed in the default model.
- 6,7-Dihydropteridine + 3 H+ + NADH → NAD+ + 5,6,7,8-tetrahydropteridine in the cytosol. dihydropteridine reductase (NADH) (EC 1.5.1.34), encoded by EKO11_3289. Closed in the default model.
- 2,5-diketo-D-gluconate + H+ + NADPH → 2-Dehydro-L-gulonate + NADP+ in the cytosol. 2,5-diketo-D-gluconate reductase, encoded by EKO11_3716 or EKO11_0703.
- 2-Dehydro-L-gulonate + H+ + NADH → D-Gluconate + NAD+ in the cytosol. 2-Dehydro-L-gulonate reductase to gluconate (NADH), encoded by EKO11_0175.
- 5-Dehydro-D-gluconate + H+ + NADPH ⇌ D-Gluconate + NADP+ in the cytosol. 5-dehydro-D-gluconate reductase (EC 1.1.1, 1.1.1.69), encoded by EKO11_4047.
- ATP + D-Gluconate → 6-Phospho-D-gluconate + ADP + H+ in the cytosol. gluconokinase (EC 2.7.1.12), encoded by EKO11_4045 or EKO11_0305.
- 2-Dehydro-L-gulonate + H+ + NADPH → D-Gluconate + NADP+ in the cytosol. 2-Dehydro-L-gulonate reductase to gluconate (NADPH), encoded by EKO11_0175.
- 2-Dehydro-L-gulonate + H+ + NADH → L-Idonate + NAD+ in the cytosol. 2-dehydro-L-gulonate reductase (NADH), encoded by EKO11_0175.
- 5-Dehydro-D-gluconate + H+ + NADH ⇌ L-Idonate + NAD+ in the cytosol. L-idonate 5-dehydrogenase (EC 1.1.1.264, 1.1.1.366), encoded by EKO11_4046.
- 2-Dehydro-L-gulonate + H+ + NADPH → L-Idonate + NADP+ in the cytosol. 2-dehydro-L-gulonate reductase (NADPH), encoded by EKO11_0175.
- 2,5-diketo-D-gluconate + H+ + NADH → 5-Dehydro-D-gluconate + NAD+ in the cytosol. 2,5-diketo-D-gluconate reductase (NADH), encoded by EKO11_0175.
- 5-Dehydro-D-gluconate + H+ + NADPH → L-Idonate + NADP+ in the cytosol. L-indonate 5-dehydrogenase (NADP) (EC 1.1.1.264), encoded by EKO11_4046.
- 2,5-diketo-D-gluconate + H+ + NADPH → 5-Dehydro-D-gluconate + NADP+ in the cytosol. 2,5-diketo-D-gluconate reductase (NADPH) (EC 1.1.1, 1.1.1.215), encoded by EKO11_0175.
- 2,3-Dioxo-L-gulonate + H+ + NADH → 3-Dehydro-L-gulonate + NAD+ in the cytosol. 2,3 dioxo-L-gulonate reductase (EC 1.1.1.130), encoded by EKO11_0151.
- 3-Dehydro-L-gulonate + ATP → 3-keto-L-gulonate-6-phosphate + ADP + H+ in the cytosol. 3-keto-L-gulonate kinase (EC 2.7.1.53), encoded by EKO11_0146.
- D-tartrate → H2O + Oxaloacetate in the cytosol. D(-)-tartrate dehydratase (EC 4.2.1.81), encoded by EKO11_2165.
- L-Fucose ⇌ L-fuculose in the cytosol. L-fucose isomerase (EC 5.3.1.3), encoded by EKO11_0966.
- ATP + L-fuculose → ADP + L-Fuculose 1-phosphate + H+ in the cytosol. L-fuculokinase (EC 2.7.1.51), encoded by EKO11_0965.
- ATP + D-Fructose 1-phosphate → ADP + D-Fructose 1,6-bisphosphate + H+ in the cytosol. fructose-1-phosphate kinase (EC 2.7.1.56), encoded by EKO11_1586.
- psicoselysine ⇌ fructoselysine in the cytosol. fructoselysine 3-epimerase, encoded by EKO11_0372.
- ATP + fructoselysine → ADP + fructoselysine Phosphate + H+ in the cytosol. Fructoselysine Kinase, encoded by EKO11_0371.
- Glycerol 2-phosphate + H2O → Glycerol + Phosphate in the cytosol. glycerol-2-phosphate phosphatase (EC 3.1.3.19), encoded by EKO11_1200.
- Glycerol 2-phosphate + H2O → Glycerol + Phosphate in the periplasm. glycerol 2-phosphate phosphatase (periplasmic) (EC 3.1.3.19), encoded by EKO11_4265.
- D-Galactarate → 5-Dehydro-4-deoxy-D-glucarate + H2O in the cytosol. galactarate dehydratase (EC 4.2.1.42), encoded by EKO11_0591.
- 5-Dehydro-4-deoxy-D-glucarate → 2-Hydroxy-3-oxopropanoate + Pyruvate in the cytosol. 5-dehydro-4-deoxyglucarate aldolase (EC 4.1.2.20), encoded by EKO11_0593.
- Hydroxypyruvate ⇌ 2-Hydroxy-3-oxopropanoate in the cytosol. hydroxypyruvate isomerase (EC 5.3.1.22), encoded by EKO11_3338.
- 2-Hydroxy-3-oxopropanoate + H+ + NADH ⇌ (R)-Glycerate + NAD+ in the cytosol. tartronate semialdehyde reductase (EC 1.1.1, 1.1.1.60), encoded by EKO11_3337 or EKO11_0594.
- L-Galactonate + NAD+ → H+ + NADH + D-Tagaturonate in the cytosol. L-galactonate oxidoreductase (EC 1.1.1.), encoded by EKO11_3955.
- D-Galacturonate ⇌ D-Tagaturonate in the cytosol. glucuronate isomerase (D-galacturonate) (EC 5.3.1.12), encoded by EKO11_0627.
- D-Altronate + NAD+ ⇌ H+ + NADH + D-Tagaturonate in the cytosol. tagaturonate reductase (EC 1.1.1.58), encoded by EKO11_2295.
- D-Galactonate → 2-Dehydro-3-deoxy-D-galactonate + H2O in the cytosol. galactonate dehydratase (EC 4.2.1.140, 4.2.1.6), encoded by EKO11_0011.
- 2-Dehydro-3-deoxy-D-galactonate + ATP → 2-Dehydro-3-deoxy-D-galactonate 6-phosphate + ADP + H+ in the cytosol. 2-dehydro-3-deoxygalactonokinase (EC 2.7.1.178, 2.7.1.58), encoded by EKO11_0009.
- beta D-Galactose → D-Galactose in the periplasm. aldose-1-epimerase (EC 5.1.3.3), encoded by EKO11_3130.
- H2O + Melibiose → D-Galactose + D-Glucose in the cytosol. a-galactosidase (melibiose) (EC 3.2.1.22), encoded by EKO11_4200.
- ATP + D-Galactose ⇌ ADP + alpha-D-Galactose 1-phosphate + H+ in the cytosol. galactokinase (EC 2.7.1.6), encoded by EKO11_1752 or EKO11_3129.
- D-Glucarate → 5-Dehydro-4-deoxy-D-glucarate + H2O in the cytosol. glucarate dehydratase (EC 4.2.1.40), encoded by EKO11_0980 or EKO11_0981.
- Galactitol 1-phosphate + NAD+ ⇌ H+ + NADH + D-Tagatose 6-phosphate in the cytosol. Galactitol-1-phosphate dehydrogenase (EC 1.1.1.251, 1.1.1.), encoded by EKO11_1663.
- ATP + D-Tagatose 6-phosphate → ADP + H+ + D-Tagatose 1,6-biphosphate in the cytosol. Phosphofructokinase (EC 2.7.1.11, 2.7.1.144, 2.7.1.56), encoded by EKO11_4399.
- D-Glucuronate ⇌ D-Fructuronate in the cytosol. glucuronate isomerase (D-glucuronate) (EC 5.3.1.12), encoded by EKO11_0627.
- D-Mannonate + NAD+ ⇌ D-Fructuronate + H+ + NADH in the cytosol. Mannonate oxidoreductase (EC 1.1.1.57), encoded by EKO11_3992.
- H+ + Hydroxypyruvate + NADH → (R)-Glycerate + NAD+ in the cytosol. Hydroxypyruvate reductase (NADH) (EC 1.1.1.26, 1.1.1.29, 1.1.1.81), encoded by EKO11_2800 or EKO11_0175.
- H+ + Hydroxypyruvate + NADPH → (R)-Glycerate + NADP+ in the cytosol. Hydroxypyruvate reductase (NADPH) (EC 1.1.1, 1.1.1.79, 1.1.1.81), encoded by EKO11_2800 or EKO11_0175.
- H2O + Lactose → D-Galactose + D-Glucose in the cytosol. b-galactosidase (EC 3.2.1.108, 3.2.1.23), encoded by EKO11_3498.
- H2O + Lactose → D-Galactose + D-Glucose in the periplasm. b-galactosidase (EC 3.2.1.108, 3.2.1.23), encoded by EKO11_1622.
- L-Lyxose → L-Xylulose in the cytosol. Lyxose isomerase (EC 5.3.1.-), encoded by EKO11_4453.
- ATP + L-Xylulose → ADP + H+ + L-Xylulose 5-phosphate in the cytosol. L-xylulokinase (EC 2.7.1.53), encoded by EKO11_3851 or EKO11_0146.
- D-Malate + NAD+ → CO2 + NADH + Pyruvate in the cytosol. malate decarboxylating oxidoreductase (decarboxylating) (EC 1.1.1.83), encoded by EKO11_1973.
- H2O + 2(alpha-D-Mannosyl-6-phosphate)-D-glycerate → (R)-Glycerate + D-Mannose 6-phosphate in the cytosol. 2-O-alpha-mannosyl-6-phosphate-D-glycerate hydrolase (EC 3.2.1.170), encoded by EKO11_3148.
- H2O + D-Mannose 6-phosphate → D-Mannose + Phosphate in the cytosol. mannose 6-phosphate phosphatase, encoded by EKO11_3063.
- ATP + D-Mannose → ADP + H+ + D-Mannose 6-phosphate in the cytosol. hexokinase (D-mannose:ATP) (EC 2.7.1.1, 2.7.1.7), no gene assigned.
- D-Mannose 1-phosphate ⇌ D-Mannose 6-phosphate in the cytosol. phosphomannomutase (EC 5.4.2.8), encoded by EKO11_1748.
- D-Mannonate → 2-Dehydro-3-deoxy-D-gluconate + H2O in the cytosol. D-mannonate hydrolyase (EC 4.2.1.8), encoded by EKO11_3993.
- 2-Oxobutanoate + CoA → Formate + Propanoyl-CoA in the cytosol. 2-Oxobutanoate formate lyase (EC 2.3.1, 2.3.1.54), encoded by ((EKO11_2935 and EKO11_2934) and EKO11_1154) or (EKO11_2935 and EKO11_2934) or (EKO11_2935 and EKO11_0603).
- Formyl-CoA + Oxalate ⇌ Formate + Oxalyl-CoA in the cytosol. Formyl-CoA Transferase (EC 2.8.3.16), encoded by EKO11_1344.
- H+ + Oxalyl-CoA → CO2 + Formyl-CoA in the cytosol. Oxalyl-CoA decarboxylase (EC 4.1.1.8), encoded by EKO11_1345.
- 2-Phosphoglycolate + H2O → Glycolate + Phosphate in the cytosol. Phosphoglycolate phosphatase (EC 3.1.3.18), encoded by EKO11_0360.
- Glycolate + Ubiquinone-8 → Glyoxylate + Ubiquinol-8 in the cytosol. Glycolate oxidase, encoded by EKO11_0741 and EKO11_0743 and EKO11_0742.
- Glycolate + Menaquinone 8 → Glyoxylate + Menaquinol 8 in the cytosol. Glycolate oxidase, encoded by EKO11_0741 and EKO11_0743 and EKO11_0742.
- 2-Demethylmenaquinone 8 + Glycolate → 2-Demethylmenaquinol 8 + Glyoxylate in the cytosol. Glycolate oxidase, encoded by EKO11_0741 and EKO11_0743 and EKO11_0742.
- 6 H2O + myo-Inositol hexakisphosphate → myo-Inositol + 6 Phosphate in the periplasm. Phytase (periplasm), encoded by EKO11_2850.
- alpha-D-Ribose 1-phosphate ⇌ alpha-D-Ribose 5-phosphate in the cytosol. phosphopentomutase (EC 5.4.2, 5.4.2.2, 5.4.2.7), encoded by EKO11_0365 or EKO11_3931.
- H2O + alpha-D-Ribose 5-phosphate → Phosphate + D-Ribose in the cytosol. ribose 5-phosphate phosphatase, encoded by EKO11_3063.
- 2-Deoxy-D-ribose 1-phosphate ⇌ 2-Deoxy-D-ribose 5-phosphate in the cytosol. phosphopentomutase 2 (deoxyribose) (EC 5.4.2.7), encoded by EKO11_3931.
- 2-Deoxy-D-ribose 5-phosphate → Acetaldehyde + Glyceraldehyde 3-phosphate in the cytosol. deoxyribose-phosphate aldolase (EC 4.1.2.4), encoded by EKO11_3933.
- H+ + NADH + O2 + Phenylpropanoate → cis-3-(3-carboxyethyl)-3,5-cyclohexadiene-1,2-diol + NAD+ in the cytosol. Phenylpropanoate Dioxygenase (EC 1.14.12.19), encoded by EKO11_1195 and EKO11_1194 and EKO11_1193 and EKO11_1191.
- cis-3-(3-carboxyethyl)-3,5-cyclohexadiene-1,2-diol + NAD+ → 3-(2,3-Dihydroxyphenyl)propanoate + H+ + NADH in the cytosol. 2,3-dihydroxyphenylpropionate dehydrogenase (EC 1.3.1.87), encoded by EKO11_1192.
- ATP + alpha-D-Ribose 1-phosphate → ADP + H+ + D-Ribose 1,5-bisphosphate in the cytosol. ribose 1-phosphokinase, no gene assigned.
- ATP + D-Ribose 1,5-bisphosphate → ADP + 5-Phospho-alpha-D-ribose 1-diphosphate in the cytosol. ribose-1,5-bisphosphokinase (EC 2.7.4.23), encoded by EKO11_4224.
- H2O + alpha-D-Ribose 5-phosphate → Phosphate + D-Ribose in the periplasm. ribose 5-phosphate phosphatase, encoded by EKO11_4265.
- L-Rhamnose ⇌ L-Rhamnulose in the cytosol. L-rhamnose isomerase (EC 5.3.1.14), encoded by EKO11_4453.
- ATP + L-Rhamnulose → ADP + H+ + L-Rhamnulose 1-phosphate in the cytosol. rhamnulokinase (EC 2.7.1.5), encoded by EKO11_4452.
- L-tartrate → H2O + Oxaloacetate in the cytosol. L(+)-tartrate dehydratase (EC 4.2.1.32), encoded by EKO11_0657 and EKO11_0656.
- 2-Oxoglutarate + O2 + Taurine → Aminoacetaldehyde + CO2 + H+ + Sulfite + Succinate in the cytosol. Taurine dioxygenase (EC 1.14.11.17), encoded by EKO11_3477.
- H2O + Trehalose → 2 D-Glucose in the periplasm. alpha,alpha-trehalase (periplasm) (EC 3.2.1.28), encoded by EKO11_2658.
- H2O + UDP-N-acetyl-D-galactosamine → N-Acetyl-D-galactosamine 1-phosphate + 2 H+ + UMP in the periplasm. UDP-N-acetyl-D-galactosamine pyrophosphohydrolase (periplasm) (EC 3.6.1.45), encoded by EKO11_3367.
- N-Acetyl-D-galactosamine 1-phosphate + H2O → N-Acetyl-D-galactosamine + Phosphate in the periplasm. N-acetyl-D-galactosamine 1-phosphatase (periplasm) (EC 3.1.3.10), no gene assigned.
- H2O + UDP-N-acetyl-D-glucosamine → N-Acetyl-D-glucosamine 1-phosphate + 2 H+ + UMP in the periplasm. UDP-N-acetyl-D-glucosamine pyrophosphohydrolase (periplasm) (EC 3.6.1.45), encoded by EKO11_3367.
- N-Acetyl-D-glucosamine 1-phosphate + H2O → N-Acetyl-D-glucosamine + Phosphate in the periplasm. N-acetyl-D-glucosamine 1-phosphatase (periplasm) (EC 3.1.3.10), no gene assigned.
- H2O + UDPgalactose → alpha-D-Galactose 1-phosphate + 2 H+ + UMP in the periplasm. UDPgalactose pyrophosphohydrolase (EC 3.6.1.45), encoded by EKO11_3367.
- alpha-D-Galactose 1-phosphate + H2O → D-Galactose + Phosphate in the periplasm. D-galactose 1-phosphatase (EC 3.1.3.94), encoded by EKO11_2828.
- H2O + UDPglucose → D-Glucose 1-phosphate + 2 H+ + UMP in the periplasm. UDPglucose pyrophosphohydrolase (EC 3.6.1.45, 3.6.1.8, 3.6.1.9), encoded by EKO11_3367.
- H2O + UDP-D-glucuronate → D-Glucuronate 1-phosphate + 2 H+ + UMP in the periplasm. UDP-D-glucuronate pyrophosphohydrolase (periplasm), encoded by EKO11_3367.
- D-Glucuronate 1-phosphate + H2O → D-Glucuronate + Phosphate in the periplasm. Glucuronate 1-phosphate phosphatase (periplasm), no gene assigned.
- H2O + Uridine → D-Ribose + Uracil in the cytosol. Uridine hydrolase (EC 3.2.2.3), encoded by EKO11_1592 or EKO11_3215 or EKO11_3883.
- D-Xylose ⇌ D-Xylulose in the cytosol. xylose isomerase (EC 5.3.1.5), encoded by EKO11_0161.
- ATP + D-Xylulose → ADP + H+ + D-Xylulose 5-phosphate in the cytosol. xylulokinase (EC 2.7.1.17), encoded by EKO11_3851 or EKO11_0162.
- ATP + D-Tagatose-1-phosphate → ADP + H+ + D-Tagatose 1,6-biphosphate in the cytosol. D Tagatose 1 phosphate kinase, encoded by EKO11_2053.
- chitobiose-6-phosphate + H2O → N-Acetyl-D-glucosamine 6-phosphate + N-Acetyl-D-glucosamine in the cytosol. chitobiose-6-phosphate hydrolase, encoded by EKO11_2041. Closed in the default model.
- 2-Hydroxyhepta-2-4-dienedioate + H2O → 2,4-Dihydroxyhept-2-enedioate in the cytosol. 2hh24dd hydratase, encoded by EKO11_3964.
- 2,4-Dihydroxyhept-2-enedioate → Pyruvate + Succinic semialdehyde in the cytosol. 2,4-dihydroxyhept-2-ene-1,7-dioic acid aldolase (EC 4.1.2, 4.1.2.52), encoded by EKO11_3965 and rhmA.
- H2O + Sucrose → D-Fructose + D-Glucose in the cytosol. sucrose hydrolase (EC 2.4.1.10, 2.4.1.4, 2.4.1.9), encoded by EKO11_1355.
- H2O + Salicin → 2 Hydroxymethyl phenol + D-Glucose in the cytosol. Salicin hydrolase (EC 3.2.1.21), encoded by EKO11_2283.
- Cellobiose 6 phosphate → D-Glucose 6-phosphate + D-Glucose in the cytosol. cellobiose hydrolase (EC 3.2.1.86), encoded by EKO11_2283.
- Cellobiose → 2 D-Glucose in the cytosol. cellobiose hydrolase (EC 3.2.1.21, 3.2.1.74), encoded by EKO11_2283.
- D-Arabinose ⇌ D-Ribulose in the cytosol. L-fucose isomerase (EC 5.3.1.3), encoded by EKO11_0966.
- N Acetyl D galactosamine 6 phosphate → D-Tagatose 6-phosphate in the cytosol. Galactosamine-6-phosphate isomerase, encoded by EKO11_0576.
- gamma-glutamyl-gamma-butyraldehyde + H2O + NADP+ ⇌ gamma-glutamyl-gamma aminobutyric acid + 2 H+ + NADPH in the cytosol. gamma-glutamyl-gamma aminobutyric acid dehydrogenase (EC 1.2.1.-), encoded by EKO11_2550.
- gamma-glutamyl-gamma aminobutyric acid + H2O → 4-Aminobutanoate + L-Glutamate in the cytosol. gamma-glutamyl-gamma-aminobutyric acid hydrolase (EC 3.5.1.94), encoded by EKO11_2552.
- ATP + L-Glutamate + Putrescine → ADP + gamma-glutamyl-putrescine + H+ + Phosphate in the cytosol. gamma glutamyl putrescine synthase (EC 6.3.1.11), encoded by EKO11_2553.
- gamma-glutamyl-putrescine + H2O + O2 → gamma-glutamyl-gamma-butyraldehyde + Hydrogen peroxide + Ammonium in the cytosol. gamma glutamyl putrescine oxidase, encoded by EKO11_2549.

Subsystem: Alternate Carbon Metabolism